525283.9 (emmamglass/PATHGENN): Alanine, aspartate and glutamate metabolism
Organism: Fusobacterium nucleatum subsp. nucleatum ATCC 23726
10 reactions and 14 genes.
The model file names no subsystems; reactions are grouped by the subsystem or pathway that their identifiers have in BiGG, VMH, KEGG or MetaCyc, so a group may be only a fragment of its pathway.
Gene identifiers with a prefix, such as fnu:FN0751, appear to be sequence matches in KEGG and can belong to other species.

- L-Asparagine + H2O → L-Aspartate + NH3 in the cytosol. ASNN (EC 3.5.1.1, 3.5.1.38), encoded by fnu:FN0751.
- H2O + O2 + L-Aspartate → Oxaloacetate + NH3 + H2O2 in the cytosol. L-ASPARTATE-OXIDASE-RXN (EC 1.4.3.16, 1.4.3.2), encoded by fnu:FN0009.
- 2-Oxoglutarate + L-Aspartate ⇌ L-Glutamate + Oxaloacetate in the cytosol. 2-oxoglutarate-glutamate aminotransferase (EC 2.6.1.1), encoded by fnu:FN1152 or aman:B6F84_11190.
- NADP + 2 L-Glutamate ⇌ 2-Oxoglutarate + NADPH + L-Glutamine + H+ in the cytosol. GOGAT (EC 1.4.1.13), encoded by fgo:C4N16_06300.
- H2O + NADP + L-Glutamate ⇌ NADPH + NH3 + 2-Oxoglutarate + H+ in the cytosol. Glutamate Dehydrogenase 2 (EC 1.4.1.3, 1.4.1.4), encoded by fgo:C4N16_06300.
- H2O + NAD + L-Glutamate ⇌ NADH + NH3 + 2-Oxoglutarate + H+ in the cytosol. L-Glutamate:NAD+ oxidoreductase (deaminating) (EC 1.4.1.2, 1.4.1.3, 1.4.1.4), encoded by fnu:FN0488.
- 2-Oxoglutarate + L-Alanine ⇌ Pyruvate + L-Glutamate in the cytosol. ALT (EC 2.6.1.2), encoded by bks:BBKW_1024.
- L-Glutamine + D-fructose-6-phosphate ⇌ L-Glutamate + D-Glucosamine phosphate in the cytosol. Glucosamine--Fructose-6-Phosphate Aminotransferase (Isomerizing) (EC 2.6.1.16), encoded by hbv:ABIV_0873 or fnu:FN0452 or fte:Fluta_0895.
- H2O + L-Glutamine → NH3 + L-Glutamate in the cytosol. GLUN (EC 3.5.1.2, 3.5.1.38, 6.3.5.4), encoded by fnu:FN1397 or fnu:FN0422 or fnu:FN0421.
- ATP + NH3 + L-Aspartate → PPi + AMP + 2 H+ + L-Asparagine in the cytosol. L-Aspartate:ammonia ligase (AMP-forming) (EC 6.3.1.1, 6.3.5.4), encoded by fnu:FN0776.

Genes: fnu:FN0751, fnu:FN0009, fgo:C4N16_06300, hbv:ABIV_0873, fnu:FN0452, fte:Fluta_0895, fnu:FN0488, fnu:FN1397, fnu:FN0422, fnu:FN0421, fnu:FN1152, aman:B6F84_11190, bks:BBKW_1024, fnu:FN0776